iPSC_DA (opencobra/cobratoolbox): Tyrosine metabolism
Organism: Homo sapiens
46 reactions and 40 genes.

1. Dopaquinone Isomerase 1
   L-Dopaquinone <=> H+ + 2-Carboxy-2,3-Dihydro-5,6-Dihydroxyindole  (cytosol)

2. L-Dopachrome Isomerase 1
   Oxygen + 2 2-Carboxy-2,3-Dihydro-5,6-Dihydroxyindole => 2 H2O + 2 L-Dopachromate  (cytosol)
   Genes: TYR

3. Dopachrome Tautomerase, EC 5.3.3.12
   L-Dopachromate <=> 5,6-Dihydroxyindole-2-Carboxylate  (cytosol)
   Genes: DCT

4. Tyrosinase
   5,6-Dihydroxyindole-2-Carboxylate => Melanin  (cytosol)
   Genes: TYRP1

5. RE3198
   H+ + NADH + L-Dopachromate <=> NAD+ + 2-Carboxy-2,3-Dihydro-5,6-Dihydroxyindole  (cytosol)

6. L-Dopachrome Decarboxylation
   H+ + L-Dopachromate => CO2 + Dopaminochrome  (cytosol)

7. 2, 3-Dihydro-1H-Indole-5, 6-Dione Tautomerization
   2,3-Dihydro-1H-Indole-5,6-Dione <=> Dopaminochrome  (cytosol)

8. Tyrosinase: 5, 6-Dihydroxyindole Oxygen Oxidoreductase
   Oxygen + 2 Dopaminochrome => 2 H2O + 2 Indole-5,6-Quinone  (cytosol)
   Genes: TYR

9. Hydrogen Peroxide Synthesis (NADPH Dependent), EC 1.6.3.1
   Oxygen + H+ + NADPH => Hydrogen Peroxide + NADP+  (cytosol)
   Genes: (DUOX1) or (DUOX2) or (DUOX1)

10. Homogentisate:Oxygen 1, 2-Oxidoreductase (Decyclizing), EC 1.13.11.5
   Oxygen + Homogentisate => H+ + 4-Maleylacetoacetate  (cytosol)
   Genes: HGD

11. Maleylacetoacetate Isomerase, EC 5.2.1.2
   4-Maleylacetoacetate => 4-Fumarylacetoacetate  (cytosol)
   Genes: (GSTZ1) or (GSTZ1) or (GSTZ1)

12. Fumarylacetoacetase, EC 3.7.1.2
   H2O + 4-Fumarylacetoacetate => H+ + Acetoacetate + Fumarate  (cytosol)
   Genes: FAH

13. Tyrosine 3-Monooxygenase
   Oxygen + 5,6,7,8-Tetrahydrobiopterin + L-Tyrosine => L-Dopa + 4A-Hydroxytetrahydrobiopterin  (cytosol)
   Genes: (TH) or (TH) or (TH)

14. 3-Hydroxy-L-Tyrosine Carboxy-Lyase, EC 4.1.1.28
   H+ + L-Dopa => CO2 + Dopamine  (cytosol)
   Genes: DDC

15. 4- (2-Aminoethyl)-1, 2-Benzenediol:Oxygen Oxidoreductase (Deaminating) (Flavin-Containing), EC 1.4.3.21, 1.4.3.4, 1.4.9.2
   H2O + Oxygen + Dopamine => Hydrogen Peroxide + Ammonium + 3,4-Dihydroxyphenylacetaldehyde  (cytosol)
   Genes: (MAOB) or (AOC3) or (AOC1) or (AOC2) or (AOC2) or (MAOA)

16. 3, 4-Dihydroxyphenylacetaldehyde:NAD+ Oxidoreductase
   H2O + NAD+ + 3,4-Dihydroxyphenylacetaldehyde => 2 H+ + NADH + (3,4-Dihydroxyphenyl)Acetate  (cytosol)
   Genes: (ALDH3A1) or (ALDH3B2) or (ALDH1A3) or (ALDH3B1)

17. 3, 4-Dihydroxyphenylacetaldehyde:NADP+ Oxidoreductase
   H2O + NADP+ + 3,4-Dihydroxyphenylacetaldehyde <=> 2 H+ + NADPH + (3,4-Dihydroxyphenyl)Acetate  (cytosol)
   Genes: (ALDH3B2) or (ALDH3B1) or (ALDH3A1)

18. 3, 4-Dihydroxyphenylethanol:NADP+ Reductase
   H+ + NADPH + 3,4-Dihydroxyphenylacetaldehyde => NADP+ + 3,4-Dihydroxyphenylethanol  (cytosol)
   Genes: AKR1A1

19. Dopamine Beta-Monooxygenase, EC 1.14.17.1
   Oxygen + H+ + Dopamine + L-Ascorbate => H2O + Norepinephrine + Dehydroascorbide  (cytosol)
   Genes: (MOXD1) or (DBH)

20. Noradrenaline N-Methyltransferase, EC 2.1.1.28
   S-Adenosyl-L-Methionine + Norepinephrine => H+ + S-Adenosyl-L-Homocysteine + Adrenaline  (cytosol)
   Genes: PNMT

21. Dopamine Sulfotransferase, EC 2.8.2.1
   3'-Phosphoadenylyl Sulfate + Dopamine => H+ + Adenosine 3,5-Bismonophosphate + Dopamine 3-O-Sulfate  (cytosol)
   Genes: (SULT1A2) or (SULT1A1) or (SULT1A2) or (SULT1A3) or (SULT1A1) or (SULT1A3) or (SULT1A1) or (SULT1A1) or (SULT1A3) or (SULT1A1)

22. RE1918
   Dopamine + Acetaldehyde <=> H2O + (-)-Salsolinol  (cytosol)

23. RE1919
   Pyruvate + Dopamine <=> H2O + Salsolinol 1-Carboxylate  (cytosol)

24. Aromatic-L-Amino-Acid Decarboxylase
   Salsolinol 1-Carboxylate <=> 2 H+ + CO2 + 1,2-Dehydrosalsolinol  (cytosol)

25. RE2130
   Dopamine + Formaldehyde <=> H2O + 6,7-Dihydroxy-1,2,3,4-Tetrahydroisoquinoline  (cytosol)

26. Peroxidase
   Hydrogen Peroxide + Dopamine => 2 H2O + Dopamine O-Quinone  (cytosol)
   Genes: (TPO) or (PRDX6)

27. Glutathione Transferase
   Reduced Glutathione + Dopamine O-Quinone <=> 5-S-Glutathionyl-Dopamine  (cytosol)

28. Dopamine O-Quinone Cyclization
   Dopamine O-Quinone => H+ + Leukoaminochrome  (cytosol)

29. Leukoaminochrome Autoxidation
   Oxygen + Leukoaminochrome => Hydrogen Peroxide + 2,3-Dihydro-1H-Indole-5,6-Dione  (cytosol)

30. Dt-Diaphorase: NADP Quinone Oxireductase
   H+ + NADPH + 2,3-Dihydro-1H-Indole-5,6-Dione => NADP+ + Leukoaminochrome  (cytosol)
   Genes: NQO1

31. Dt-Diaphorase: NAD Quinone Oxireductase
   H+ + NADH + 2,3-Dihydro-1H-Indole-5,6-Dione => NAD+ + Leukoaminochrome  (cytosol)
   Genes: NQO1

32. 2, 3-Dihydro-1H-Indole-5, 6-Dione Glutathione Conjugation
   Reduced Glutathione + 2,3-Dihydro-1H-Indole-5,6-Dione <=> 4-S-Glutathionyl-5,6-Dihydroxyindoline  (cytosol)
   Genes: GSTM2

33. Dopamine-O-Quinone Cysteine Addition
   L-Cysteine + Dopamine O-Quinone => 5-S-Cysteinyldopamine  (cytosol)

34. Dopamine 4-O-Sulfotransferase
   3'-Phosphoadenylyl Sulfate + Dopamine => H+ + Adenosine 3,5-Bismonophosphate + Dopamine 4-O-Sulphate  (cytosol)
   Genes: (SULT1A1) or (SULT1A3) or (SULT1A1) or (SULT1A3) or (SULT1A1) or (SULT1A1) or (SULT1A3) or (SULT1A1)

35. Dopamine 4-O-Glucuronidation
   Dopamine + Uridine-5?-Diphosphate-Glucuronate => H+ + Uridine Diphosphate + Dopamine-4-O-Glucuronide  (cytosol)
   Genes: (CSGALNACT1) or (CHPF) and (CHSY1) or (CSGALNACT2) or (CHSY3)

36. Dopamine 3-O-Glucuronidation
   Dopamine + Uridine-5?-Diphosphate-Glucuronate => H+ + Uridine Diphosphate + Dopamine-3-O-Glucuronide  (cytosol)
   Genes: (CSGALNACT1) or (CHPF) and (CHSY1) or (CSGALNACT2) or (CHSY3)

37. Tyrosinase: Dopamine Oxidation
   Oxygen + 2 Dopamine => 2 H2O + 2 Dopamine O-Quinone  (cytosol)
   Genes: TYR

38. L-Tyrosine Carboxy-Lyase, EC 4.1.1.25, 4.1.1.28
   H+ + L-Tyrosine => CO2 + Tyramine  (cytosol)
   Genes: DDC

39. Formation of Dopamine
   Oxygen + H+ + NADPH + Tyramine => H2O + NADP+ + Dopamine  (cytosol)

40. Tyrosine Transaminase, Mitochondrial
   2-Oxoglutarate + L-Tyrosine <=> 3-(4-Hydroxyphenyl)Pyruvate + L-Glutamate  (mitochondrion)
   Genes: (TAT) or (GOT2)

41. RE1915C
   L-Cysteine + L-Dopaquinone <=> 5-S-Cysteinyldopa  (cytosol)

42. Formaldehyde Dehydrogenase, EC 1.1.1.284, 1.2.1.1
   NAD+ + Reduced Glutathione + Formaldehyde <=> H+ + NADH + S-Formylglutathionate  (cytosol)
   Genes: ADH5

43. S-Formylglutathione Hydralase
   H2O + S-Formylglutathionate => H+ + Formate + Reduced Glutathione  (cytosol)
   Genes: ESD

44. Glutathione Transferase
   Reduced Glutathione + L-Dopaquinone <=> 5-S-Glutathionyl-L-Dopa  (cytosol)

45. Steryl-Sulfatase
   H2O + 3,3-Diiodo-L-Thyronine 4-O-Sulfate <=> H+ + Sulfate + 3,3-Diiodo-L-Thyronine  (cytosol)

46. RE0912
   3'-Phosphoadenylyl Sulfate + 3,3-Diiodo-L-Thyronine => H+ + Adenosine 3,5-Bismonophosphate + 3,3-Diiodo-L-Thyronine 4-O-Sulfate  (cytosol)
   Genes: (SULT4A1) or (SULT1A3)